iCN718 strain model 470.1865: Methionine metabolism
Organism: Acinetobacter baumannii strain 470.1865
11 reactions and 11 genes.

- L-Cystathionine + H2O => L-Homocysteine + Ammonium + Pyruvate in the cytosol. Cystathionine b-lyase (EC 4.4.1.8), encoded by ABAYE0405.
- 5-Methyltetrahydrofolate + L-Homocysteine <=> H+ + L-Methionine + 5,6,7,8-Tetrahydrofolate in the cytosol. Methionine synthase (EC 2.1.1.13), encoded by ABAYE2822.
- ATP C10H12N5O13P3 + L-Methionine + TRNA(Met) => AMP C10H12N5O7P + L-Methionyl-tRNA (Met) + Diphosphate in the cytosol. Methionyl-tRNA synthetase (EC 6.1.1.10), encoded by metG [ABAYE3031].
- 10-Formyltetrahydrofolate + L-Methionyl-tRNA (Met) => N-Formylmethionyl-tRNA + H+ + 5,6,7,8-Tetrahydrofolate in the cytosol. Methionyl-tRNA formyltransferase (EC 2.1.2.9), encoded by ABAYE0022.
- ATP C10H12N5O13P3 + H2O + L-Methionine => S-Adenosyl-L-methionine + Phosphate + Diphosphate in the cytosol. Methionine adenosyltransferase (EC 2.5.1.6), encoded by ABAYE2118.
- H+ + L-Homocysteine + 5 Methyltetrahydropteroyltri L glutamate C25H36N8O12 <=> Tetrahydropteroyltri L glutamate C24H34N8O12 + L-Methionine in the cytosol. MS_1, encoded by glyA [ABAYE1171].
- Hydrogen sulfide + O-Succinyl-L-homoserine <=> L-Homocysteine + Succinate in the cytosol. O succinylhomoserine lyase  H2S (EC 2.5.1.-, 2.5.1.48), encoded by ABAYE1970.
- O Acetyl L homoserine C6H11NO4 + Hydrogen sulfide <=> Acetate + L-Homocysteine in the cytosol. O-aceytlhomoserine thiol lyase, encoded by ABAYE0264.
- O Acetyl L homoserine C6H11NO4 + Reduced thioredoxin + Thiosulfate <=> Acetate + H+ + L-Homocysteine + Sulfite + Oxidized thioredoxin in the cytosol. HCYSS2, encoded by ABAYE0264.
- S-Adenosyl-L-homocysteine + H2O <=> Adenine + S-Ribosyl-L-homocysteine in the cytosol. S-adenosylhomocysteine nucleosidase (EC 3.2.2.9), encoded by ABAYE3028 or ABAYE3846.
- Acetyl-CoA + L-Homoserine <=> O Acetyl L homoserine C6H11NO4 + CoA in the cytosol. Homoserine O trans acetylase (EC 2.3.1.31), encoded by ABAYE3293.

Genes: ABAYE0405, ABAYE2822, metG, ABAYE0022, ABAYE2118, ABAYE3028, ABAYE3846, ABAYE3293, ABAYE1970, ABAYE0264, glyA